# Phosphatidylcholine biosynthesis PC(10:0/15:1(9Z)) (PW002821)

Organism: Saccharomyces cerevisiae S288C
Source: YMDB

## Proteins
Phosphatidylethanolamine N-methyltransferase (PEM1, YGR157W, P05374); Methylene-fatty-acyl-phospholipid synthase (OPI3, YJR073C, P05375)

## Metabolites
S-Adenosylhomocysteine; S-Adenosylmethionine; S-Adenosyl-L-methionine; hydron; PA(16:0/16:1(9Z)); PC(10:0/15:1(9Z)); PE-NMe2(10:0/15:1(9Z)); PE-NMe(10:0/15:1(9Z)); PE(10:0/15:1(9Z))

## Reactions of these enzymes among the pathway's metabolites
1. PE(10:0/15:1(9Z)) + S-Adenosylmethionine => PE-NMe(10:0/15:1(9Z)) + Hydrogen Ion + S-Adenosylhomocysteine; enzyme: Phosphatidylethanolamine N-methyltransferase (PEM1)
2. PE-NMe(10:0/15:1(9Z)) + S-Adenosylmethionine => PE-NMe2(10:0/15:1(9Z)) + S-Adenosylhomocysteine + Hydrogen Ion; enzyme: Methylene-fatty-acyl-phospholipid synthase (OPI3)
3. PE-NMe2(10:0/15:1(9Z)) + S-Adenosylmethionine => S-Adenosylhomocysteine + Hydrogen Ion + PC(10:0/15:1(9Z)); enzyme: Methylene-fatty-acyl-phospholipid synthase (OPI3)
4. PE-NMe(10:0/15:1(9Z)) + S-Adenosyl-L-methionine => PE-NMe2(10:0/15:1(9Z)) + S-Adenosylhomocysteine + hydron; enzyme: Methylene-fatty-acyl-phospholipid synthase (OPI3)